A KEGG organism pathway
Organism: Microbacterium invictum (Prokaryotes > Bacteria > Actinomycetota > Microbacterium) (part 2 of 2)
Derived from the reference map by orthology, which does not show that the pathway is active here.

Further reactions:
* Oxaloacetate <=> Phosphoenolpyruvate. GTP + Oxaloacetate <=> GDP + Phosphoenolpyruvate + CO2 (R00431, EC 4.1.1.32). Catalysed by phosphoenolpyruvate carboxykinase (GTP): T9R20_12700.
* Oxaloacetate <=> Phosphoenolpyruvate. ITP + Oxaloacetate <=> IDP + Phosphoenolpyruvate + CO2 (R00726, EC 4.1.1.32). Catalysed by phosphoenolpyruvate carboxykinase (GTP): T9R20_12700.
* Adipate semialdehyde <=> Adipate. Adipate semialdehyde + NADP+ + H2O <=> Adipate + NADPH + H+ (R05099, EC 1.2.1.4). Catalysed by NADP-dependent aldehyde dehydrogenase: T9R20_01615.
* L-Glutamate <=> L-Glutamine. 2 L-Glutamate + NADP+ <=> L-Glutamine + 2-Oxoglutarate + NADPH + H+ (R00114, EC 1.4.1.13). Catalysed by glutamate synthase (NADPH) large chain: gltB; glutamate synthase (NADPH) small chain: T9R20_09465.
* 2-Oxoglutarate <=> Succinyl-CoA. 2-Oxoglutarate + CoA + NAD+ <=> Succinyl-CoA + CO2 + NADH + H+ (R08549, EC 1.2.1.105). Catalysed by dihydrolipoyl dehydrogenase: lpdA; multifunctional 2-oxoglutarate metabolism enzyme: T9R20_12060.
* L-Glutamate <=> 4-Aminobutanoate. L-Glutamate <=> 4-Aminobutanoate + CO2 (R00261, EC 4.1.1.15). Catalysed by glutamate decarboxylase: T9R20_16840.
* 4-Aminobutanoate <=> Succinate semialdehyde. 4-Aminobutanoate + 2-Oxoglutarate <=> Succinate semialdehyde + L-Glutamate (R01648, EC 2.6.1.19). Catalysed by 4-aminobutyrate aminotransferase / (S)-3-amino-2-methylpropionate transaminase / 5-aminovalerate transaminase: gabT.
* L-Glutamate <=> L-Glutamyl-tRNA(Glu). tRNA(Glu) + L-Glutamate + ATP <=> L-Glutamyl-tRNA(Glu) + Diphosphate + AMP (R05578, EC 6.1.1.17). Catalysed by glutamyl-tRNA synthetase: gltX (T9R20_08155).
* L-Glutamyl-tRNA(Glu) <=> (S)-4-Amino-5-oxopentanoate. L-Glutamyl-tRNA(Glu) + NADPH + H+ <=> (S)-4-Amino-5-oxopentanoate + tRNA(Glu) + NADP+ (R04109, EC 1.2.1.70). Catalysed by glutamyl-tRNA reductase: T9R20_06910.
* (S)-4-Amino-5-oxopentanoate <=> 5-Aminolevulinate. 5-Aminolevulinate <=> (S)-4-Amino-5-oxopentanoate (R02272, EC 5.4.3.8). Catalysed by glutamate-1-semialdehyde 2,1-aminomutase: T9R20_06940.
* 5-Aminolevulinate <=> Porphobilinogen. 2 5-Aminolevulinate <=> Porphobilinogen + 2 H2O (R00036, EC 4.2.1.24). Catalysed by porphobilinogen synthase: hemB (T9R20_06935).
* Porphobilinogen <=> Hydroxymethylbilane. 4 Porphobilinogen + H2O <=> Hydroxymethylbilane + 4 Ammonia (R00084, EC 2.5.1.61). Catalysed by hydroxymethylbilane synthase: hemC (T9R20_06930).
* Hydroxymethylbilane <=> Uroporphyrinogen III. Hydroxymethylbilane <=> Uroporphyrinogen III + H2O (R03165, EC 4.2.1.75). Catalysed by uroporphyrinogen-III synthase: T9R20_15375.
* Isocitrate <=> Glyoxylate. Isocitrate <=> Succinate + Glyoxylate (R00479, EC 4.1.3.1). Catalysed by isocitrate/methylisocitrate lyase: aceA.
* 3-Phospho-D-glycerate <=> 3-Phosphonooxypyruvate. 3-Phospho-D-glycerate + NAD+ <=> 3-Phosphonooxypyruvate + NADH + H+ (R01513, EC 1.1.1.95). Catalysed by D-3-phosphoglycerate dehydrogenase / 2-oxoglutarate reductase: serA (T9R20_08110).
* D-Fructose 6-phosphate <=> D-Fructose 1,6-bisphosphate. Diphosphate + D-Fructose 6-phosphate <=> Orthophosphate + D-Fructose 1,6-bisphosphate (R00764, EC 2.7.1.90). Catalysed by ATP-dependent phosphofructokinase / diphosphate-dependent phosphofructokinase: T9R20_11525.
* D-Ribose 5-phosphate <=> 5-Phospho-alpha-D-ribose 1-diphosphate. ATP + D-Ribose 5-phosphate <=> AMP + 5-Phospho-alpha-D-ribose 1-diphosphate (R01049, EC 2.7.6.1). Catalysed by ribose-phosphate pyrophosphokinase: T9R20_07050.
* L-Serine <=> O-Acetyl-L-serine. L-Serine + Acetyl-CoA <=> O-Acetyl-L-serine + CoA (R00586, EC 2.3.1.30). Catalysed by serine O-acetyltransferase: epsC (T9R20_11815).
* Hydrogen sulfide + O-Acetyl-L-serine <=> Acetate + L-Cysteine. O-Acetyl-L-serine + Hydrogen sulfide <=> L-Cysteine + Acetate (R00897, EC 2.5.1.47). Catalysed by cysteine synthase: cysK (T9R20_11805), cysK (T9R20_11810).
* L-Serine <=> 5,10-Methylenetetrahydromethanopterin. L-Serine + 5,6,7,8-Tetrahydromethanopterin <=> 5,10-Methylenetetrahydromethanopterin + Glycine + H2O (R09099, EC 2.1.2.1). Catalysed by glycine hydroxymethyltransferase: glyA.
* 2-Phospho-D-glycerate <=> 3-Phospho-D-glycerate (R01518, EC 5.4.2.11). Catalysed by 2,3-bisphosphoglycerate-dependent phosphoglycerate mutase: T9R20_06100.
* alpha-D-Glucose 6-phosphate <=> beta-D-Fructose 6-phosphate (R02740, EC 5.3.1.9). Catalysed by glucose-6-phosphate isomerase: T9R20_10415.
* Phenol <=> Catechol. Phenol + Oxygen + NADPH + H+ <=> Catechol + NADP+ + H2O (R00815, EC 1.14.13.7). Catalysed by phenol 2-monooxygenase (NADPH): T9R20_12745.
* 3,4-Dihydroxybenzoate <=> 3-Carboxy-cis,cis-muconate. 3,4-Dihydroxybenzoate + Oxygen <=> 3-Carboxy-cis,cis-muconate (R01631, EC 1.13.11.3). Catalysed by protocatechuate 3,4-dioxygenase, alpha subunit: pcaG (T9R20_15840); protocatechuate 3,4-dioxygenase, beta subunit: pcaH (T9R20_15845).
* 4-Hydroxybenzoate <=> 3,4-Dihydroxybenzoate. 4-Hydroxybenzoate + Oxygen + NADPH + H+ <=> 3,4-Dihydroxybenzoate + NADP+ + H2O (R01298, EC 1.14.13.2). Catalysed by p-hydroxybenzoate 3-monooxygenase: T9R20_15865.
* 2,3-Dihydroxytoluene <=> 2-Hydroxy-6-keto-2,4-heptadienoate. 2,3-Dihydroxytoluene + Oxygen <=> 2-Hydroxy-6-keto-2,4-heptadienoate (R04089, EC 1.13.11.2). Catalysed by catechol 2,3-dioxygenase: T9R20_15620; catechol 2,3-dioxygenase: T9R20_16800.
* Formaldehyde <=> Formate. Formaldehyde + NAD+ + H2O <=> Formate + NADH + H+ (R00604, EC 1.2.1.46). Catalysed by glutathione-independent formaldehyde dehydrogenase: fdhA (T9R20_00140).
* 3-Cresol <=> 2,3-Dihydroxytoluene. 3-Cresol + Oxygen + NADPH + H+ <=> 2,3-Dihydroxytoluene + NADP+ + H2O (R03566, EC 1.14.13.7). Catalysed by phenol 2-monooxygenase (NADPH): T9R20_12745.
* 3-Hydroxybenzaldehyde <=> 3-Hydroxybenzoate. 3-Hydroxybenzaldehyde + NAD+ + H2O <=> 3-Hydroxybenzoate + NADH + H+ (R07667, EC 1.2.1.28). Catalysed by benzaldehyde dehydrogenase (NAD): T9R20_12050.
* 4-Hydroxybenzaldehyde <=> 4-Hydroxybenzoate. 4-Hydroxybenzaldehyde + NAD+ + H2O <=> 4-Hydroxybenzoate + NADH + H+ (R01293, EC 1.2.1.28). Catalysed by benzaldehyde dehydrogenase (NAD): T9R20_12050.
* D-Gluconic acid <=> 6-Phospho-D-gluconate. ATP + D-Gluconic acid <=> ADP + 6-Phospho-D-gluconate (R01737, EC 2.7.1.12). Catalysed by gluconokinase: T9R20_03850.
* L-Aspartate 4-semialdehyde <=> (2S,4S)-4-Hydroxy-2,3,4,5-tetrahydrodipicolinate. L-Aspartate 4-semialdehyde + Pyruvate <=> (2S,4S)-4-Hydroxy-2,3,4,5-tetrahydrodipicolinate + H2O (R10147, EC 4.3.3.7). Catalysed by 4-hydroxy-tetrahydrodipicolinate synthase: dapA (T9R20_11345).
* 2-Oxohept-3-enedioate <=> 2,4-Dihydroxyhept-2-enedioate. 2-Oxohept-3-enedioate + H2O <=> 2,4-Dihydroxyhept-2-enedioate (R04132, EC 4.2.1.-). Catalysed by 2-oxo-hept-3-ene-1,7-dioate hydratase: T9R20_03625.
* 3-Oxopimeloyl-CoA <=> Glutaryl-CoA. 3-Oxopimeloyl-CoA + CoA <=> Glutaryl-CoA + Acetyl-CoA (R05586, EC 2.3.1.16). Catalysed by acetyl-CoA acyltransferase: T9R20_02770, T9R20_09980.
* Xanthine <=> Urate. Xanthine + NAD+ + H2O <=> Urate + NADH + H+ (R02103, EC 1.17.1.4). Catalysed by xanthine dehydrogenase small subunit: T9R20_00890; xanthine dehydrogenase large subunit: xdhB (T9R20_00895).
* 5-Hydroxyisourate <=> 5-Hydroxy-2-oxo-4-ureido-2,5-dihydro-1H-imidazole-5-carboxylate. 5-Hydroxyisourate + H2O <=> 5-Hydroxy-2-oxo-4-ureido-2,5-dihydro-1H-imidazole-5-carboxylate (R06601, EC 3.5.2.17). Catalysed by 5-hydroxyisourate hydrolase: uraH (T9R20_00600).
* 5-Hydroxy-2-oxo-4-ureido-2,5-dihydro-1H-imidazole-5-carboxylate <=> (S)-Allantoin. 5-Hydroxy-2-oxo-4-ureido-2,5-dihydro-1H-imidazole-5-carboxylate <=> (S)-Allantoin + CO2 (R06604, EC 4.1.1.97). Catalysed by 2-oxo-4-hydroxy-4-carboxy-5-ureidoimidazoline decarboxylase: uraD (T9R20_00605).
* (S)-Allantoin <=> Allantoate. (S)-Allantoin + H2O <=> Allantoate (R02425, EC 3.5.2.5). Catalysed by allantoinase: allB (T9R20_00610).
* Ammonia <=> L-Glutamine. ATP + L-Glutamate + Ammonia <=> ADP + Orthophosphate + L-Glutamine (R00253, EC 6.3.1.2). Catalysed by glutamine synthetase: T9R20_01525, glnA (T9R20_09275), glnA (T9R20_09310).
* Allantoate <=> (S)-Ureidoglycine. Allantoate + H2O <=> (S)-Ureidoglycine + Ammonia + CO2 (R02423, EC 3.5.3.9). Catalysed by allantoate deiminase: T9R20_00630.
* Urate <=> 5-Hydroxyisourate. Urate + NADH + H+ + Oxygen <=> 5-Hydroxyisourate + NAD+ + H2O (R09514, EC 1.14.13.113). Catalysed by FAD-dependent urate hydroxylase: hpxO (T9R20_00595).
* Acrylic acid <=> Acrylamide. Acrylic acid + Ammonia <=> Acrylamide + H2O (R05551, EC 3.5.1.4). Catalysed by amidase: T9R20_00620, T9R20_11825.
* O-Succinyl-L-homoserine + Hydrogen sulfide <=> L-Homocysteine + Succinate (R01288, EC 2.5.1.48). Catalysed by cystathionine gamma-synthase: T9R20_14680.
* Hydrogen sulfide <=> Polysulfide. n Hydrogen sulfide + n Quinone <=> Polysulfide + n Hydroquinone (R10152, EC 1.8.5.4). Catalysed by sulfide:quinone oxidoreductase: T9R20_05660.
* 3-Oxoadipate <=> 3-Oxoadipyl-CoA. Succinyl-CoA + 3-Oxoadipate <=> Succinate + 3-Oxoadipyl-CoA (R02990, EC 2.8.3.6). Catalysed by 3-oxoadipate CoA-transferase, alpha subunit: T9R20_15815; 3-oxoadipate CoA-transferase, beta subunit: T9R20_15810.
* Thiosulfate <=> Sulfite. Thiosulfate + Cyanide ion <=> Sulfite + Thiocyanate (R01931, EC 2.8.1.1). Catalysed by thiosulfate/3-mercaptopyruvate sulfurtransferase: T9R20_01865, T9R20_09950.
* Parapyruvate <=> Pyruvate. Parapyruvate <=> 2 Pyruvate (R00008, EC 4.1.3.17). Catalysed by 4-hydroxy-4-methyl-2-oxoglutarate aldolase: T9R20_16030.
* D-Glucose 1-phosphate <=> UDP-glucose. UTP + D-Glucose 1-phosphate <=> Diphosphate + UDP-glucose (R00289, EC 2.7.7.9). Catalysed by UTP--glucose-1-phosphate uridylyltransferase: galU (T9R20_06585).
* UDP-glucose <=> UDP-glucuronate. UDP-glucose + H2O + 2 NAD+ <=> UDP-glucuronate + 2 NADH + 2 H+ (R00286, EC 1.1.1.22). Catalysed by UDPglucose 6-dehydrogenase: T9R20_14170.
* 4-Carboxy-4-hydroxy-2-oxoadipate <=> Pyruvate + Oxaloacetate. 4-Carboxy-4-hydroxy-2-oxoadipate <=> Oxaloacetate + Pyruvate (R00350, EC 4.1.3.17). Catalysed by 4-hydroxy-4-methyl-2-oxoglutarate aldolase: T9R20_16030.
* O-Phospho-L-serine <=> L-Serine. O-Phospho-L-serine + H2O <=> L-Serine + Orthophosphate (R00582, EC 3.1.3.3). Catalysed by phosphoserine phosphatase: serB (T9R20_10290).
* Ethanol <=> Acetaldehyde. Ethanol + NAD+ <=> Acetaldehyde + NADH + H+ (R00754, EC 1.1.1.1). Catalysed by alcohol dehydrogenase, propanol-preferring: T9R20_16750, T9R20_16935.
* D-Fructose 1-phosphate <=> Glycerone phosphate. D-Fructose 1-phosphate <=> Glycerone phosphate + D-Glyceraldehyde (R02568, EC 4.1.2.13). Catalysed by fructose-bisphosphate aldolase, class II: fbaA.
* alpha-D-Glucose <=> beta-D-Glucose (R01602, EC 5.1.3.3). Catalysed by aldose 1-epimerase: T9R20_04175.
* beta-D-Glucose <=> beta-D-Glucose 6-phosphate. ATP + beta-D-Glucose <=> ADP + beta-D-Glucose 6-phosphate (R01600, EC 2.7.1.2). Catalysed by glucokinase: T9R20_01625, T9R20_02170, T9R20_10845, T9R20_12860.
* beta-D-Glucose <=> beta-D-Glucose 6-phosphate. Polyphosphate + beta-D-Glucose <=> Polyphosphate + beta-D-Glucose 6-phosphate (R02187, EC 2.7.1.63). Catalysed by polyphosphate glucokinase: T9R20_09265.
* alpha-D-Glucose <=> alpha-D-Glucose 6-phosphate. ATP + alpha-D-Glucose <=> ADP + alpha-D-Glucose 6-phosphate (R01786, EC 2.7.1.2). Catalysed by glucokinase: T9R20_01625, T9R20_02170, T9R20_10845, T9R20_12860.
* alpha-D-Glucose <=> alpha-D-Glucose 6-phosphate. Polyphosphate + alpha-D-Glucose <=> Polyphosphate + alpha-D-Glucose 6-phosphate (R02189, EC 2.7.1.63). Catalysed by polyphosphate glucokinase: T9R20_09265.
* D-Glucose 1-phosphate <=> alpha-D-Glucose 6-phosphate (R00959, EC 5.4.2.2). Catalysed by phosphoglucomutase: pgm (T9R20_03135).
* D-Glucuronate <=> D-Fructuronate (R01482, EC 5.3.1.12). Catalysed by glucuronate isomerase: uxaC.
* Pyridoxine <=> Pyridoxal. Pyridoxine + NADP+ <=> Pyridoxal + NADPH + H+ (R01708, EC 1.1.1.65). Catalysed by pyridoxine 4-dehydrogenase: T9R20_01440.
* Pyridoxamine <=> Pyridoxal. Pyridoxamine + H2O + Oxygen <=> Pyridoxal + Ammonia + Hydrogen peroxide (R01710, EC 1.4.3.5). Catalysed by pyridoxamine 5'-phosphate oxidase: pdxH (T9R20_01930).
* Pyridoxine <=> Pyridoxal. Pyridoxine + Oxygen <=> Pyridoxal + Hydrogen peroxide (R01711, EC 1.4.3.5). Catalysed by pyridoxamine 5'-phosphate oxidase: pdxH.
* L-Homoserine <=> O-Phospho-L-homoserine. ATP + L-Homoserine <=> ADP + O-Phospho-L-homoserine (R01771, EC 2.7.1.39). Catalysed by homoserine kinase: thrB (T9R20_11845).
* O-Phospho-L-homoserine <=> L-Threonine. O-Phospho-L-homoserine + H2O <=> L-Threonine + Orthophosphate (R01466, EC 4.2.3.1). Catalysed by threonine synthase: thrC (T9R20_11850).
* L-Threonine <=> Glycine. L-Threonine <=> Glycine + Acetaldehyde (R00751, EC 4.1.2.48). Catalysed by threonine aldolase: T9R20_15285.
* L-Homoserine <=> L-Aspartate 4-semialdehyde. L-Homoserine + NAD+ <=> L-Aspartate 4-semialdehyde + NADH + H+ (R01773, EC 1.1.1.3). Catalysed by homoserine dehydrogenase: T9R20_11855.
* L-Homoserine <=> L-Aspartate 4-semialdehyde. L-Homoserine + NADP+ <=> L-Aspartate 4-semialdehyde + NADPH + H+ (R01775, EC 1.1.1.3). Catalysed by homoserine dehydrogenase: T9R20_11855.
* L-Homoserine <=> O-Succinyl-L-homoserine. Succinyl-CoA + L-Homoserine <=> CoA + O-Succinyl-L-homoserine (R01777, EC 2.3.1.46). Catalysed by homoserine O-acetyltransferase/O-succinyltransferase: T9R20_12015.
* (S)-Lactate <=> Pyruvate. (S)-Lactate + NAD+ <=> Pyruvate + NADH + H+ (R00703, EC 1.1.1.27). Catalysed by L-lactate dehydrogenase: T9R20_01550.
* 2-Dehydro-3-deoxy-L-rhamnonate <=> 2,4-Diketo-3-deoxy-L-fuconate. 2-Dehydro-3-deoxy-L-rhamnonate + NAD+ <=> 2,4-Diketo-3-deoxy-L-fuconate + NADH + H+ (R11339, EC 1.1.1.401). Catalysed by 2-dehydro-3-deoxy-L-rhamnonate dehydrogenase (NAD+): T9R20_14505.
* D-Mannonate <=> D-Fructuronate. D-Mannonate + NAD+ <=> D-Fructuronate + NADH + H+ (R02454, EC 1.1.1.57). Catalysed by fructuronate reductase: T9R20_03860.
* N-Succinyl-LL-2,6-diaminoheptanedioate <=> LL-2,6-Diaminoheptanedioate. N-Succinyl-LL-2,6-diaminoheptanedioate + H2O <=> Succinate + LL-2,6-Diaminoheptanedioate (R02734, EC 3.5.1.18). Catalysed by succinyl-diaminopimelate desuccinylase: dapE (T9R20_07570).
* LL-2,6-Diaminoheptanedioate <=> meso-2,6-Diaminoheptanedioate (R02735, EC 5.1.1.7). Catalysed by diaminopimelate epimerase: dapF (T9R20_11280).
* meso-2,6-Diaminoheptanedioate <=> L-Lysine. meso-2,6-Diaminoheptanedioate <=> L-Lysine + CO2 (R00451, EC 4.1.1.20). Catalysed by diaminopimelate decarboxylase: lysA (T9R20_11860).
* Vanillate <=> 3,4-Dihydroxybenzoate. Vanillate + Tetrahydrofolate <=> 3,4-Dihydroxybenzoate + 5-Methyltetrahydrofolate (R10136, EC 2.1.1.341). Catalysed by vanillate/3-O-methylgallate O-demethylase: T9R20_15950, T9R20_15990, T9R20_16020.
* D-Fructose <=> D-Fructose 1-phosphate. Protein N(pi)-phospho-L-histidine + D-Fructose <=> Protein histidine + D-Fructose 1-phosphate (R03232, EC 2.7.1.202). Catalysed by fructose PTS system EIIBC or EIIC component: T9R20_08195.
* 2-Carboxy-2,5-dihydro-5-oxofuran-2-acetate <=> 3-Carboxy-cis,cis-muconate (R03307, EC 5.5.1.2). Catalysed by 3-carboxy-cis,cis-muconate cycloisomerase: T9R20_15835.
* 2-Carboxy-2,5-dihydro-5-oxofuran-2-acetate <=> 2-Oxo-2,3-dihydrofuran-5-acetate. 2-Carboxy-2,5-dihydro-5-oxofuran-2-acetate <=> 2-Oxo-2,3-dihydrofuran-5-acetate + CO2 (R03470, EC 4.1.1.44). Catalysed by 4-carboxymuconolactone decarboxylase: pcaC (T9R20_15825).
* D-Allose 6-phosphate <=> D-Allulose 6-phosphate (R09030, EC 5.3.1.6). Catalysed by ribose 5-phosphate isomerase B: T9R20_01645, T9R20_02075, T9R20_08780.
* 3-Hydroxy-3-(4-methylpent-3-en-1-yl)glutaryl-CoA <=> 7-Methyl-3-oxo-6-octenoyl-CoA. 3-Hydroxy-3-(4-methylpent-3-en-1-yl)glutaryl-CoA <=> 7-Methyl-3-oxo-6-octenoyl-CoA + Acetate (R08090, EC 4.1.3.4). Catalysed by hydroxymethylglutaryl-CoA lyase: T9R20_03795.
* 7-Methyl-3-oxo-6-octenoyl-CoA <=> 5-Methylhex-4-enoyl-CoA + Acetyl-CoA. 7-Methyl-3-oxo-6-octenoyl-CoA + CoA <=> 5-Methylhex-4-enoyl-CoA + Acetyl-CoA (R08091, EC 2.3.1.16). Catalysed by acetyl-CoA acyltransferase: T9R20_02770, T9R20_09980.
* (2E)-5-Methylhexa-2,4-dienoyl-CoA <=> 3-Hydroxy-5-methylhex-4-enoyl-CoA. (2E)-5-Methylhexa-2,4-dienoyl-CoA + H2O <=> 3-Hydroxy-5-methylhex-4-enoyl-CoA (R08093, EC 4.2.1.17). Catalysed by enoyl-CoA hydratase: T9R20_02835.
* 5-Methyl-3-oxo-4-hexenoyl-CoA <=> 3-Methylcrotonyl-CoA. 5-Methyl-3-oxo-4-hexenoyl-CoA + CoA <=> 3-Methylcrotonyl-CoA + Acetyl-CoA (R08095, EC 2.3.1.16). Catalysed by acetyl-CoA acyltransferase: T9R20_02770, T9R20_09980.
* O-Phospho-L-serine <=> 3-Phosphonooxypyruvate. O-Phospho-L-serine + 2-Oxoglutarate <=> 3-Phosphonooxypyruvate + L-Glutamate (R04173, EC 2.6.1.52). Catalysed by phosphoserine aminotransferase: serC (T9R20_06335).
* 2,3,4,5-Tetrahydrodipicolinate <=> (2S,4S)-4-Hydroxy-2,3,4,5-tetrahydrodipicolinate. 2,3,4,5-Tetrahydrodipicolinate + NAD+ + H2O <=> (2S,4S)-4-Hydroxy-2,3,4,5-tetrahydrodipicolinate + NADH + H+ (R04198, EC 1.17.1.8). Catalysed by 4-hydroxy-tetrahydrodipicolinate reductase: dapB (T9R20_11385).
* 2,3,4,5-Tetrahydrodipicolinate <=> (2S,4S)-4-Hydroxy-2,3,4,5-tetrahydrodipicolinate. 2,3,4,5-Tetrahydrodipicolinate + NADP+ + H2O <=> (2S,4S)-4-Hydroxy-2,3,4,5-tetrahydrodipicolinate + NADPH + H+ (R04199, EC 1.17.1.8). Catalysed by 4-hydroxy-tetrahydrodipicolinate reductase: dapB.
* 2,3,4,5-Tetrahydrodipicolinate <=> N-Succinyl-2-L-amino-6-oxoheptanedioate. Succinyl-CoA + 2,3,4,5-Tetrahydrodipicolinate + H2O <=> CoA + N-Succinyl-2-L-amino-6-oxoheptanedioate (R04365, EC 2.3.1.117). Catalysed by 2,3,4,5-tetrahydropyridine-2,6-dicarboxylate N-succinyltransferase: dapD (T9R20_07565).
* N-Succinyl-LL-2,6-diaminoheptanedioate <=> N-Succinyl-2-L-amino-6-oxoheptanedioate. N-Succinyl-LL-2,6-diaminoheptanedioate + 2-Oxoglutarate <=> N-Succinyl-2-L-amino-6-oxoheptanedioate + L-Glutamate (R04475, EC 2.6.1.17). Catalysed by acetylornithine/N-succinyldiaminopimelate aminotransferase: T9R20_11150; N-succinyldiaminopimelate aminotransferase: T9R20_07755.
* (1E,3E)-4-Hydroxybuta-1,3-diene-1,2,4-tricarboxylate <=> (1E)-4-Oxobut-1-ene-1,2,4-tricarboxylate. (1E)-4-Oxobut-1-ene-1,2,4-tricarboxylate <=> (1E,3E)-4-Hydroxybuta-1,3-diene-1,2,4-tricarboxylate (R07839, EC 5.3.2.8). Catalysed by 4-oxalomesaconate tautomerase: T9R20_16035.
* 3-Sulfocatechol <=> 2-Hydroxymuconate. 3-Sulfocatechol + Oxygen + H2O <=> 2-Hydroxymuconate + Sulfite (R07795, EC 1.13.11.2). Catalysed by catechol 2,3-dioxygenase: T9R20_15620; catechol 2,3-dioxygenase: T9R20_16800.
* Chloroacetaldehyde <=> Chloroacetic acid. Chloroacetaldehyde + NAD+ + H2O <=> Chloroacetic acid + NADH + H+ (R05286, EC 1.2.1.3). Catalysed by aldehyde dehydrogenase (NAD+): T9R20_11550.
* trans-3-Chloro-2-propene-1-ol <=> trans-3-Chloroallyl aldehyde. trans-3-Chloro-2-propene-1-ol + NAD+ <=> trans-3-Chloroallyl aldehyde + NADH + H+ (R05233, EC 1.1.1.1). Catalysed by alcohol dehydrogenase, propanol-preferring: T9R20_16750, T9R20_16935.
* trans-3-Chloroallyl aldehyde <=> trans-3-Chloroacrylic acid. trans-3-Chloroallyl aldehyde + H2O <=> trans-3-Chloroacrylic acid + 2 H+ (R05237, EC 1.2.1.3). Catalysed by aldehyde dehydrogenase (NAD+): T9R20_11550.
* cis-3-Chloro-2-propene-1-ol <=> cis-3-Chloroallyl aldehyde. cis-3-Chloro-2-propene-1-ol + NAD+ <=> cis-3-Chloroallyl aldehyde + NADH + H+ (R05234, EC 1.1.1.1). Catalysed by alcohol dehydrogenase, propanol-preferring: T9R20_16750, T9R20_16935.
* cis-3-Chloroallyl aldehyde <=> cis-3-Chloroacrylic acid. cis-3-Chloroallyl aldehyde + H2O <=> cis-3-Chloroacrylic acid + 2 H+ (R05238, EC 1.2.1.3). Catalysed by aldehyde dehydrogenase (NAD+): T9R20_11550.
* 3-Vinylcatechol <=> 2-Hydroxy-6-oxoocta-2,4,7-trienoate. 3-Vinylcatechol + Oxygen <=> 2-Hydroxy-6-oxoocta-2,4,7-trienoate (R05404, EC 1.13.11.2). Catalysed by catechol 2,3-dioxygenase: T9R20_15620; catechol 2,3-dioxygenase: T9R20_16800.
* Benzoylacetyl-CoA <=> Benzoyl-CoA. Benzoylacetyl-CoA + CoA <=> Benzoyl-CoA + Acetyl-CoA (R05506, EC 2.3.1.16). Catalysed by acetyl-CoA acyltransferase: T9R20_02770, T9R20_09980.
* Phenylpropanoate <=> cis-3-(Carboxy-ethyl)-3,5-cyclo-hexadiene-1,2-diol. Phenylpropanoate + Oxygen + NADH + H+ <=> cis-3-(Carboxy-ethyl)-3,5-cyclo-hexadiene-1,2-diol + NAD+ (R06782, EC 1.14.12.19). Catalysed by 3-phenylpropionate/trans-cinnamate dioxygenase ferredoxin component: T9R20_10375.
* 4-Chlorocatechol <=> 5-Chloro-2-hydroxymuconic semialdehyde. 4-Chlorocatechol + Oxygen <=> 5-Chloro-2-hydroxymuconic semialdehyde (R05406, EC 1.13.11.2). Catalysed by catechol 2,3-dioxygenase: T9R20_15620; catechol 2,3-dioxygenase: T9R20_16800.
* Urea-1-carboxylate <=> CO2. Urea-1-carboxylate + H2O <=> 2 CO2 + 2 Ammonia (R00005, EC 3.5.1.54). Catalysed by allophanate hydrolase: T9R20_03680.
* D-Mannonate <=> 2-Dehydro-3-deoxy-D-gluconate. D-Mannonate <=> 2-Dehydro-3-deoxy-D-gluconate + H2O (R05606, EC 4.2.1.8). Catalysed by mannonate dehydratase: manD (T9R20_03855).
* Ferulate <=> Feruloyl-CoA. Ferulate + CoA + ATP <=> Feruloyl-CoA + Products of ATP breakdown (R05744, EC 6.2.1.34). Catalysed by trans-feruloyl-CoA synthase: T9R20_15905.
* 1-Hydroxymethylnaphthalene <=> 1-Naphthaldehyde. 1-Hydroxymethylnaphthalene + NAD+ <=> 1-Naphthaldehyde + NADH + H+ (R06917, EC 1.1.1.1). Catalysed by alcohol dehydrogenase, propanol-preferring: T9R20_16750, T9R20_16935.
* (2-Naphthyl)methanol <=> 2-Naphthaldehyde. (2-Naphthyl)methanol + NAD+ <=> 2-Naphthaldehyde + NADH + H+ (R06927, EC 1.1.1.1). Catalysed by alcohol dehydrogenase, propanol-preferring: T9R20_16750, T9R20_16935.
* 2-Phenylacetamide <=> Phenylacetic acid. 2-Phenylacetamide + H2O <=> Phenylacetic acid + Ammonia (R02540, EC 3.5.1.4). Catalysed by amidase: T9R20_00620, T9R20_11825.
* Benzamide <=> Benzoate. Benzamide + H2O <=> Benzoate + Ammonia (R05590, EC 3.5.1.4). Catalysed by amidase: T9R20_00620, T9R20_11825.
* Links (R)-(+)-Citronellal and Citronellate. (R)-(+)-Citronellal + NAD+ + H2O <=> Citronellate + NADH + H+ (R08087, EC 1.2.1.-). Catalysed by citronellol/citronellal dehydrogenase: T9R20_02510.
* Links (S)-(-)-Citronellal and Citronellate. (S)-(-)-Citronellal + NAD+ + H2O <=> Citronellate + NADH + H+ (R08096, EC 1.2.1.-). Catalysed by citronellol/citronellal dehydrogenase: T9R20_02510.
* 3-O-Methylgallate <=> Gallate. 3-O-Methylgallate + Tetrahydrofolate <=> Gallate + 5-Methyltetrahydrofolate (R09271, EC 2.1.1.341). Catalysed by vanillate/3-O-methylgallate O-demethylase: T9R20_15950, T9R20_15990, T9R20_16020.
* Links beta-Citronellol and (R)-(+)-Citronellal. beta-Citronellol + NAD+ <=> (R)-(+)-Citronellal + NADH + H+ (R10125, EC 1.1.1.-). Catalysed by citronellol/citronellal dehydrogenase: T9R20_02510.
* Links (-)-Citronellol and (S)-(-)-Citronellal. (-)-Citronellol + NAD+ <=> (S)-(-)-Citronellal + NADH + H+ (R10126, EC 1.1.1.-). Catalysed by citronellol/citronellal dehydrogenase: T9R20_02510.
* Methanesulfonic acid <=> Sulfite. Methanesulfonic acid + Reduced FMN + Oxygen <=> FMN + Sulfite + H2O + Formaldehyde (R10206, EC 1.14.14.34, 1.14.14.5). Catalysed by FMN reductase: T9R20_01860, T9R20_13875.
* 3,24-Dioxocholest-4-en-26-oyl-CoA <=> 3-Oxochol-4-en-24-oyl-CoA. 3,24-Dioxocholest-4-en-26-oyl-CoA + CoA <=> 3-Oxochol-4-en-24-oyl-CoA + Propanoyl-CoA (R13467, EC 2.3.1.16). Catalysed by acetyl-CoA acyltransferase: T9R20_02770, T9R20_09980.
* 3,22-Dioxochol-4-en-24-oyl-CoA <=> 3-Oxopregnene-20-carboxyl-CoA. 3,22-Dioxochol-4-en-24-oyl-CoA + CoA <=> 3-Oxopregnene-20-carboxyl-CoA + Acetyl-CoA (R13471, EC 2.3.1.16). Catalysed by acetyl-CoA acyltransferase: T9R20_02770, T9R20_09980.
* 3-[(3aS,4S,5R,7aS)-5-Hydroxy-7a-methyl-1-oxooctahydro-1H-inden-4-yl]-3-oxopropanoyl-CoA <=> (3aS,4S,5R,7aS)-5-Hydroxy-7a-methyl-1-oxooctahydro-1H-indene-4-carboxyl-CoA + Acetyl-CoA. 3-[(3aS,4S,5R,7aS)-5-Hydroxy-7a-methyl-1-oxooctahydro-1H-inden-4-yl]-3-oxopropanoyl-CoA + CoA <=> (3aS,4S,5R,7aS)-5-Hydroxy-7a-methyl-1-oxooctahydro-1H-indene-4-carboxyl-CoA + Acetyl-CoA (R13479, EC 2.3.1.16). Catalysed by acetyl-CoA acyltransferase: T9R20_02770, T9R20_09980.
* 9-Carboxy-6-methyl-3,7-dioxononanoyl-CoA <=> 7-Carboxy-4-methyl-5-oxoheptanoyl-CoA. 9-Carboxy-6-methyl-3,7-dioxononanoyl-CoA + CoA <=> 7-Carboxy-4-methyl-5-oxoheptanoyl-CoA + Acetyl-CoA (R13483, EC 2.3.1.16). Catalysed by acetyl-CoA acyltransferase: T9R20_02770, T9R20_09980.
* Guanidine <=> Carboxyguanidine. ATP + Guanidine + HCO3- <=> ADP + Orthophosphate + Carboxyguanidine (R13626, EC 6.3.4.26). Catalysed by urea/guanidine carboxylase: uca (T9R20_03675).
* Carboxyguanidine <=> Urea-1-carboxylate. Carboxyguanidine + H2O <=> Urea-1-carboxylate + Ammonia (R13628, EC 3.5.1.140). Catalysed by carboxyguanidine deiminase: T9R20_03665; carboxyguanidine deiminase: T9R20_03670.

Name of this pathway: Microbial metabolism in diverse environments - Microbacterium invictum
KEGG pathway minv01120

Modules complete in this genome:
* Pentose phosphate pathway (Pentose phosphate cycle) (M00004)
* Pentose phosphate pathway, oxidative phase, glucose-6P => ribulose-5P (M00006)
* Pentose phosphate pathway, non-oxidative phase, fructose-6P => ribose-5P (M00007)
* Phosphate acetyltransferase-acetate kinase pathway, acetyl-CoA => acetate (M00579)
* CAM (Crassulacean acid metabolism), dark (M00168)
* Methylcitrate cycle (M00982)
